Lactobacillus coryniformis subsp. torquens DSM 20004 = KCTC 3535 (Tjmoutinho/Lactobacillus): genome-scale metabolic model of Loigolactobacillus coryniformis subsp. torquens DSM 20004 = KCTC 3535
File 1423822.7.xml in the GitHub repository Tjmoutinho/Lactobacillus.

The model has 1100 reactions, 1153 metabolites and 601 genes. Metabolites by compartment: cytosol 1054, extracellular 99.
The model file names no subsystems; reactions are grouped by the subsystem or pathway that their identifiers have in BiGG, VMH, KEGG or MetaCyc, so a group may be only a fragment of its pathway.

Subsystems (reactions, genes):
- Reactions with no subsystem: 269, 218
- Transport: 105, 75
- Exchange and demand reactions: 100, 0
- Purine metabolism: 43, 40
- Pyrimidine metabolism: 38, 41
- Porphyrin and chlorophyll metabolism: 24, 14
- Glycolysis / Gluconeogenesis: 21, 28
- Glycine, serine and threonine metabolism: 21, 30
- Arginine and proline metabolism: 20, 15
- Pentose phosphate pathway: 16, 19
- Cysteine and methionine metabolism: 15, 16
- Galactose metabolism: 15, 16
- Pantothenate and CoA biosynthesis: 13, 9
- Alanine, aspartate and glutamate metabolism: 13, 15
- Histidine metabolism: 13, 13
- One carbon pool by folate: 12, 9
- Phenylalanine, tyrosine and tryptophan biosynthesis: 12, 12
- Fatty acid biosynthesis: 12, 6
- Ubiquinone and other terpenoid-quinone biosynthesis: 12, 8
- Folate biosynthesis: 11, 8
- Amino sugar and nucleotide sugar metabolism: 11, 13
- Pyruvate metabolism: 10, 22
- Glyoxylate and dicarboxylate metabolism: 10, 8
- Propanoate metabolism: 9, 18
- Terpenoid backbone biosynthesis: 9, 11
- Nicotinate and nicotinamide metabolism: 9, 9
- Starch and sucrose metabolism: 8, 10
- Riboflavin metabolism: 8, 7
- Glycerophospholipid metabolism: 8, 9
- Peptidoglycan biosynthesis: 7, 5
- Streptomycin biosynthesis: 7, 8
- Lysine biosynthesis: 7, 4
- Vitamin B6 metabolism: 7, 6
- Pentose and glucuronate interconversions: 7, 12
- Thiamine metabolism: 7, 7
- Valine, leucine and isoleucine biosynthesis: 7, 6
- Fructose and mannose metabolism: 7, 8
- Naphthalene degradation: 7, 2
- Citrate cycle (TCA cycle): 6, 5
- Primary bile acid biosynthesis: 6, 3
- Anthocyanin biosynthesis: 6, 1
- Glutathione metabolism: 5, 7
- Methane metabolism: 4, 6
- Phenylpropanoid biosynthesis: 4, 1
- Phenylalanine metabolism: 4, 3
- Atrazine degradation: 4, 2
- Retinol metabolism: 4, 2
- Benzoate degradation: 4, 2
- Valine, leucine and isoleucine degradation: 4, 2
- Limonene and pinene degradation: 3, 2
- Taurine and hypotaurine metabolism: 3, 7
- Inositol phosphate metabolism: 3, 2
- Geraniol degradation: 3, 1
- Steroid biosynthesis: 3, 1
- Carbon fixation in photosynthetic organisms: 3, 3
- Tyrosine metabolism: 3, 5
- superpathway of chorismate metabolism: 3, 1
- Polycyclic aromatic hydrocarbon degradation: 3, 2
- Lysine degradation: 3, 2
- Drug metabolism - cytochrome P450: 3, 1
- Xylene degradation: 3, 2
- D-Glutamine and D-glutamate metabolism: 3, 3
- beta-Alanine metabolism: 2, 2
- Ascorbate and aldarate metabolism: 2, 2
- Arachidonic acid metabolism: 2, 1
- Ether lipid metabolism: 2, 1
- Aminobenzoate degradation: 2, 2
- Chloroalkane and chloroalkene degradation: 2, 1
- Butanoate metabolism: 2, 2
- Fatty Acid Degradation: 2, 1
- Tryptophan metabolism: 2, 1
- adenosylcobalamin biosynthesis II (aerobic): 2, 1
- D-Alanine metabolism: 2, 2
- Carotenoid biosynthesis: 2, 2
- Glycerolipid metabolism: 2, 2
- Zeatin biosynthesis: 2, 1
- long-chain fatty acid activation: 2, 1
- Drug metabolism - other enzymes: 2, 3
- S-adenosyl-L-methionine cycle I: 1, 1
- superpathway of purines degradation in plants: 1, 1
- homospermidine biosynthesis: 1, 1
- Ethylbenzene degradation: 1, 1
- (aminomethyl)phosphonate degradation: 1, 1
- Tropane, piperidine and pyridine alkaloid biosynthesis: 1, 1
- Phosphonate and phosphinate metabolism: 1, 1
- pyruvate fermentation to opines: 1, 1
- fructan biosynthesis: 1, 1
- glycerol degradation I: 1, 4
- citrate lyase activation: 1, 1
- Clavulanic acid biosynthesis: 1, 2
- Synthesis and degradation of ketone bodies: 1, 1
- succinoglycan biosynthesis: 1, 2
- DDT degradation: 1, 1
- Flavone and flavonol biosynthesis: 1, 2
- rubber biosynthesis: 1, 1
- Nitrogen metabolism: 1, 1
- Biotin metabolism: 1, 1
- sophoraflavanone G biosynthesis: 1, 1
- glycerol degradation V: 1, 3
- heterolactic fermentation: 1, 2
- ATP biosynthesis: 1, 5
- Dioxin degradation: 1, 1
- Lipopolysaccharide biosynthesis: 1, 1
- superpathway of methylglyoxal degradation: 1, 3
- aerobic respiration I (cytochrome c): 1, 1
- dibenzothiophene desulfurization: 1, 2
- Cyanoamino acid metabolism: 1, 1
- ophiobolin F biosynthesis: 1, 3
- Selenocompound metabolism: 1, 1
- Metabolism of xenobiotics by cytochrome P450: 1, 1
- Glycosphingolipid biosynthesis - ganglio series: 1, 1
- L-methionine salvage from L-homocysteine: 1, 1
- vicianin bioactivation: 1, 1
- L-lysine biosynthesis V: 1, 1
- Sesquiterpenoid and triterpenoid biosynthesis: 1, 1
- C5-Branched dibasic acid metabolism: 1, 1
- sedoheptulose bisphosphate bypass: 1, 3
- pentose phosphate pathway (oxidative branch) I: 1, 1
- Monoterpenoid biosynthesis: 1, 1
- superpathway of pentose and pentitol degradation: 1, 1
- L-leucine degradation I: 1, 0
- enterobacterial common antigen biosynthesis: 1, 0
- L-isoleucine degradation I: 1, 0
- poly(ribitol phosphate) wall teichoic acid biosynthesis I (B. subtilis): 1, 0
- superpathway of branched chain amino acid biosynthesis: 1, 0
- superpathway of ergosterol biosynthesis I: 1, 0

Biomass reaction GramPositiveBiomass auto biomass: 41.2914 ATP + 0.00793966 NAD + 0.00793966 NADP + 0.00793966 CoA + 0.00793966 FAD + 0.00793966 Pyridoxal phosphate + 0.00793966 S-Adenosyl-L-methionine + 0.261005 L-Glutamate + 0.00793966 Heme + 0.00793966 Mn2+ + 0.409331 Glycine + 0.00793966 Zn2+ + 0.267561 L-Alanine + 0.0424026 GTP + 0.323695 L-Lysine + 0.148326 L-Aspartate + 0.00793966 GSH + 0.00793966 Sulfate + 0.193398 L-Arginine + 0.0261242 CTP + 0.261005 L-Glutamine + 0.216753 L-Serine + 0.00793966 TPP + 0.00793966 Cu2+ + 0.113498 L-Methionine + 0.0282247 UTP + 0.00793966 Ca2+ + 0.0544956 L-Tryptophan + 0.176189 L-Phenylalanine + 41.257 H+ + 0.11104 L-Tyrosine + 0.056954 L-Cysteine + 0.00793966 Tetrahydrofolate + 0.00793966 Cl- + 0.34746 L-Leucine + 0.0153351 dATP + 0.00793966 Putrescine + 0.0819482 L-Histidine + 0.161028 L-Proline + 0.148326 L-Asparagine + 0.00793966 Co2+ + 0.307716 L-Valine + 0.186842 L-Threonine + 0.00793966 Calomide + 0.00793966 10-Formyltetrahydrofolate + 0.00793966 K+ + 0.00793966 Riboflavin + 0.0115403 dGTP + 0.00793966 Mg + 0.00793966 Spermidine + 0.270429 L-Isoleucine + 0.00793966 5-Methyltetrahydrofolate + 0.0115403 dCTP + 0.0153351 TTP + 0.00793966 Siroheme + 0.00180606 Bactoprenyl diphosphate + 0.00793966 Fe2+ + 0.00793966 fe3 + 0.00180606 tcam + 0.00793966 ACP + 0.00793966 2-Demethylmenaquinone 8 + 0.00793966 Menaquinone 8 + 0.00858713 phosphatidylethanolamine dioctadecanoyl + 0.00858713 Phosphatidylglycerol dioctadecanoyl + 0.00793966 Ubiquinone-8 + 0.00180606 Peptidoglycan polymer (n subunits) + 0.00180606 glycerol teichoic acid (n=45), linked, unsubstituted + 0.00180606 glycerol teichoic acid (n=45), linked, D-ala substituted + 0.00180606 glycerol teichoic acid (n=45), linked, glucose substituted + 0.00858713 Diisoheptadecanoylphosphatidylethanolamine + 0.00858713 Dianteisoheptadecanoylphosphatidylethanolamine + 0.00858713 Diisoheptadecanoylphosphatidylglycerol + 0.00858713 Dianteisoheptadecanoylphosphatidylglycerol + 0.00180606 Stearoyllipoteichoic acid (n=24), linked, unsubstituted + 0.00180606 Isoheptadecanoyllipoteichoic acid (n=24), linked, unsubstituted + 0.00180606 Anteisoheptadecanoyllipoteichoic acid (n=24), linked, unsubstituted + 0.00180606 Stearoyllipoteichoic acid (n=24), linked, glucose substituted + 0.00180606 Isoheptadecanoyllipoteichoic acid (n=24), linked, glucose substituted + 0.00180606 Anteisoheptadecanoyllipoteichoic acid (n=24), linked, glucose substituted + 0.00180606 Stearoyllipoteichoic acid (n=24), linked, N-acetyl-D-glucosamine + 0.00180606 Isoheptadecanoyllipoteichoic acid (n=24), linked, N-acetyl-D-glucosamine + 0.00180606 Anteisoheptadecanoyllipoteichoic acid (n=24), linked, N-acetyl-D-glucosamine + 0.00180606 Stearoyllipoteichoic acid (n=24), linked, D-alanine substituted + 0.00180606 Isoheptadecanoyllipoteichoic acid (n=24), linked, D-alanine substituted + 0.00180606 Anteisoheptadecanoyllipoteichoic acid (n=24), linked, D-alanine substituted + 0.00858713 Stearoylcardiolipin (B. subtilis) + 0.00858713 Isoheptadecanoylcardiolipin (B. subtilis) + 0.00858713 Anteisoheptadecanoylcardiolipin (B. subtilis) + Protein biosynthesis + DNA replication + RNA transcription => 45.354 H2O + 41.257 ADP + 41.2491 Phosphate + 0.184897 PPi + 0.00793966 Dimethylbenzimidazole + 0.00793966 Cobinamide + Biomass + 0.00793966 apo-ACP + 0.00722423 Peptidoglycan polymer (n-1 subunits)